One subsystem of Shewanella_baltica_S30_bc25__testmultiplegenomes_RAST_fbamodel_SEED_model (TheMEMOLab/SalmonMicrobialGenomeAtlas_SMGA), a genome-scale metabolic model of Shewanella baltica: 4 reactions and 3 genes.
The model file names no subsystems; reactions are grouped by the subsystem or pathway that their identifiers have in BiGG, VMH, KEGG or MetaCyc, so a group may be only a fragment of its pathway.

1. Butanoyl-CoA:(acceptor) 2,3-oxidoreductase, EC 1.3.1.44, 1.3.8.1
   NADH + H+ + Crotonyl-CoA → NAD + Butyryl-CoA  (cytosol_0)
   Genes: Shewanella_baltica_S30_bc25__testmultiplegenomes.RAST.CDS.2905

2. L-lysine,NADPH:oxygen oxidoreductase (6-hydroxylating), EC 1.14.13.59
   NADPH + O2 + L-Lysine → H2O + NADP + N6-Hydroxy-L-lysine  (cytosol_0)
   Genes: Shewanella_baltica_S30_bc25__testmultiplegenomes.RAST.CDS.1648

3. Acetyl-CoA:N6-hydroxy-L-lysine 6-acetyltransferase, EC 2.3.1.102
   Acetyl-CoA + N6-Hydroxy-L-lysine → CoA + N6-Acetyl-N6-hydroxylysine  (cytosol_0)
   Genes: Shewanella_baltica_S30_bc25__testmultiplegenomes.RAST.CDS.1647

4. 6-Amino-2-oxohexanoate cyclation
   2-Oxo-6-aminocaproate → H2O + H+ + delta1-Piperideine-2-carboxylate  (cytosol_0)
   Genes: unknown gene

Genes: Shewanella_baltica_S30_bc25__testmultiplegenomes.RAST.CDS.2905, Shewanella_baltica_S30_bc25__testmultiplegenomes.RAST.CDS.1648, Shewanella_baltica_S30_bc25__testmultiplegenomes.RAST.CDS.1647

Subsystem: Lysine degradation